rosmarinic acid biosynthesis II in an organism or community that the file does not name
Subsystem of B_wexlerae (DriesClose/Validation-PaRMMoSaHN), a genome-scale metabolic model of an organism or community that the file does not name. It holds 5 reactions and 2 genes.

reaction | equation | compartment | EC | gene rule | PMID
Phenyllactate:NAD+ oxidoreductase | NAD + PLCT <=> H+ + NADH + Phenylpyruvate | cytosol | 1.1.1.110, 1.1.1.222 | KMAKEL_00295 or KMAKEL_08630 | -
Phenyllactate:NADP+ oxidoreductase | NADP + PLCT <=> H+ + NADPH + Phenylpyruvate | cytosol | 1.1.1.110, 1.1.1.222 | KMAKEL_00295 or KMAKEL_08630 | -
4-hydroxyphenyllactate:NAD+ oxidoreductase | NAD + HPL <=> H+ + NADH + p-hydroxyphenylpyruvate | cytosol | 1.1.1.110, 1.1.1.222 | KMAKEL_00295 or KMAKEL_08630 | -
4-Hydroxyphenyllactate:NADP+ oxidoreductase | NADP + HPL <=> H+ + NADPH + p-hydroxyphenylpyruvate | cytosol | 1.1.1.110, 1.1.1.222 | KMAKEL_00295 or KMAKEL_08630 | -
4-Hydroxyphenyllactate:NAD+ oxidoreductase | NAD + 3-(3,4-Dihydroxyphenyl)lactate <=> H+ + NADH + 3-(3,4-Dihydroxyphenyl)pyruvate | cytosol | 1.1.1.237 | KMAKEL_08630 | -

Genes: KMAKEL_00295, KMAKEL_08630